# De Novo Triacylglycerol Biosynthesis TG(20:2(11Z,14Z)/18:0/22:5(4Z,7Z,10Z,13Z,16Z)) (SMP0034577, PW035479)

Organism: Homo sapiens
Category: Metabolite Pathway / Metabolic

## Description
A triglyceride (TG, triacylglycerol, TAG, or triacylglyceride) is an ester derived from glycerol and three fatty acids. Triglycerides are the main constituents of body fat in humans and other animals, as well as vegetable fat. They are also present in the blood to enable the bidirectional transference of adipose fat and blood glucose from the liver, and are a major component of human skin oils. (Wikipedia) De novo biosynthesis of triglycerides is also known as the phosphatidic acid pathway, and it is mainly associated with the liver and adipose tissue. All membrane-localized enzymes are coloured dark green in the image. First, dihydroxyacetone phosphate (or glycerone phosphate) from glycolysis is used by the cytosolic enzyme glycerol-3-phosphate dehydrogenase [NAD(+)] to synthesize sn-glycerol 3-phosphate. Second, the mitochondrial outer membrane enzyme glycerol-3-phosphate acyltransferase esterifies an acyl-group to the sn-1 position of sn-glycerol 3-phosphate to form 1-acyl-sn-glycerol 3-phosphate (lysophosphatidic acid or LPA). The next three steps are localized to the endoplasmic reticulum membrane. The enzyme 1-acyl-sn-glycerol-3-phosphate acyltransferase converts LPA into phosphatidic acid (1,2-diacyl-sn-glycerol 3-phosphate) by esterifying an acyl-group to the sn-2 position of the glycerol backbone. Next, magnesium-dependent phosphatidate phosphatase catalyzes the conversion of phosphatidic acid into diacylglycerol. Last, the enzyme diacylglycerol O-acyltransferase synthesizes triacylglycerol from diacylglycerol and a fatty acyl-CoA.

## Reactions and transport
1. NADH + Dihydroxyacetone phosphate + Hydrogen Ion => NAD + Glycerol 3-phosphate; enzyme: Glycerol-3-phosphate dehydrogenase [NAD(+)], cytoplasmic (GPD1)
2. Eicosadienoyl-CoA + Glycerol 3-phosphate => Coenzyme A + LPA(20:2(11Z,14Z)/0:0); enzyme: Glycerol-3-phosphate acyltransferase 1, mitochondrial (GPAM)
3. Stearoyl-CoA + LPA(20:2(11Z,14Z)/0:0) => Coenzyme A + PA(20:2(11Z,14Z)/18:0); enzyme: 1-acyl-sn-glycerol-3-phosphate acyltransferase alpha (AGPAT1)
4. Water + PA(20:2(11Z,14Z)/18:0) => DG(20:2(11Z,14Z)/18:0/0:0) + Phosphate; enzyme: Phosphatidate phosphatase LPIN1 (LPIN1)
5. Osbondoyl-CoA + DG(20:2(11Z,14Z)/18:0/0:0) => Coenzyme A + TG(20:2(11Z,14Z)/18:0/22:5(4Z,7Z,10Z,13Z,16Z)); enzyme: Diacylglycerol O-acyltransferase 1 (DGAT1)

## Linked pathways
Glycolysis via Dihydroxyacetone phosphate

## Proteins
Glycerol-3-phosphate acyltransferase 1, mitochondrial (GPAM, Q9HCL2); Glycerol-3-phosphate dehydrogenase [NAD(+)], cytoplasmic (GPD1, P21695); 1-acyl-sn-glycerol-3-phosphate acyltransferase alpha (AGPAT1, Q99943); Diacylglycerol O-acyltransferase 1 (DGAT1, O75907); Phosphatidate phosphatase LPIN1 (LPIN1, Q14693)

## Metabolites
Coenzyme A; DG(20:2(11Z,14Z)/18:0/0:0); Dihydroxyacetone phosphate; Eicosadienoyl-CoA; Glycerol 3-phosphate; Hydrogen Ion; LPA(20:2(11Z,14Z)/0:0); NAD; NADH; Osbondoyl-CoA; PA(20:2(11Z,14Z)/18:0); Phosphate; Stearoyl-CoA; TG(20:2(11Z,14Z)/18:0/22:5(4Z,7Z,10Z,13Z,16Z)); Water

## References
PMID 18238778, PMID 21873652, PMID 16214399, PMID 8944226, PMID 24549054, PMID 7772607, PMID 14702039, PMID 17974005